One subsystem of AGORA2 Pseudomonas putida BIRD 1, a genome-scale metabolic model of Pseudomonas putida BIRD 1, version 2.01: 11 reactions and 14 genes.
Reactions are grouped by the subsystem they have in other AGORA2 strains.

reaction | equation | compartment | EC | gene rule | PMID
glutamate racemase | D-Glutamate <-> L-glutamate | cytoplasm | 5.1.1.3 | 931281.3.788.peg | -
L-Alanine Transaminase | 2-Oxoglutarate + L-alanine <-> L-glutamate + Pyruvate | cytoplasm | 2.6.1.2 | - | -
Glutamine Synthetase | ATP + L-glutamate + Ammonium -> ADP + L-glutamine + proton + hydrogenphosphate | cytoplasm | 6.3.1.2 | 931281.3.4878_18.peg | -
glutaminase | L-glutamine + Water -> L-glutamate + Ammonium | cytoplasm | 1.4.1.13, 1.4.7.1, 3.5.1.2, 3.5.1.38, 4.3.3.6, 6.3.4.2, 6.3.5.2, 6.3.5.4, 6.3.5.5 | 931281.3.3188.peg | -
glutamate dehydrogenase (NAD) | L-glutamate + Water + Nicotinamide adenine dinucleotide -> 2-Oxoglutarate + proton + Nicotinamide adenine dinucleotide - reduced + Ammonium | cytoplasm | 1.4.1.4 | 931281.3.3609_7.peg | -
4-aminobutyrate transaminase | 4-Aminobutanoate + 2-Oxoglutarate -> L-glutamate + Succinic semialdehyde | cytoplasm | 2.6.1.19 | PPUBIRD1_RS01205 | -
glutamate dehydrogenase (NADP) | L-glutamate + Water + Nicotinamide adenine dinucleotide phosphate <-> 2-Oxoglutarate + proton + Nicotinamide adenine dinucleotide phosphate - reduced + Ammonium | cytoplasm | 1.4.1.4 | 931281.3.718_8.peg | -
L-Glutamate:NADP+ oxidoreductase (transaminating) | 2 L-glutamate + Nicotinamide adenine dinucleotide phosphate <-> 2-Oxoglutarate + L-glutamine + proton + Nicotinamide adenine dinucleotide phosphate - reduced | cytoplasm | 1.4.1.13 | PPUBIRD1_RS24570 and (PPUBIRD1_RS16390 or PPUBIRD1_RS24575 or PPUBIRD1_RS02770 or PPUBIRD1_RS11805) | -
glutamate synthase (NADH2) | 2-Oxoglutarate + L-glutamine + proton + Nicotinamide adenine dinucleotide - reduced -> 2 L-glutamate + Nicotinamide adenine dinucleotide | cytoplasm | 1.4.1.13 | 931281.3.4907_2.peg or 931281.3.4908_1.peg | -
1-pyrroline-5-carboxylate dehydrogenase | 1-Pyrroline-5-carboxylate + 2 Water + Nicotinamide adenine dinucleotide -> L-glutamate + proton + Nicotinamide adenine dinucleotide - reduced | cytoplasm | 1.5.1.12 | PPUBIRD1_RS23925 | -
1-pyrroline-5-carboxylate dehydrogenase | L-Glutamate 5-semialdehyde + Water + Nicotinamide adenine dinucleotide -> L-glutamate + 2 proton + Nicotinamide adenine dinucleotide - reduced | cytoplasm | 1.5.1.12 | PPUBIRD1_RS23925 | -

Subsystem: Glutamate metabolism